Omega-6 fatty acid metabolism in Homo sapiens
Subsystem of blankName (saracardoso/Metabolic_Models), a genome-scale metabolic model of Homo sapiens. It holds 39 reactions and 38 genes.

reaction | equation | compartment | EC | gene rule | PMID
MAR02368 | H+ + linoleoyl-CoA + NADPH + O2 -> gamma-linolenoyl-CoA + 2 H2O + NADP+ | cytosol | 1.14.19.3 | FADS2 or FADS1 or FADS3 | -
MAR02371 | gamma-linolenoyl-CoA + H+ + malonyl-CoA -> 3-oxo-dihomo-gamma-linolenoyl-CoA + CO2 + CoA | cytosol | 2.3.1.199 | ELOVL5 or ELOVL1 or ELOVL4 or ELOVL3 or ELOVL7 or ELOVL6 or ELOVL2 | 10970790, 10970790
MAR02374 | 3-oxo-dihomo-gamma-linolenoyl-CoA + H+ + NADPH -> 3(S)-hydroxy-dihomo-gamma-linolenoyl-CoA + NADP+ | cytosol | - | - | -
MAR02376 | 3(S)-hydroxy-dihomo-gamma-linolenoyl-CoA -> H2O + trans-2-cis,cis,cis-8,11,14-eicosatetraenoyl-CoA | cytosol | - | - | -
MAR02378 | H+ + NADPH + trans-2-cis,cis,cis-8,11,14-eicosatetraenoyl-CoA -> dihomo-gamma-linolenoyl-CoA + NADP+ | cytosol | 1.3.1.93 | TECR or TECRL | 10970790, 10970790
MAR02380 | dihomo-gamma-linolenoyl-CoA + H+ + NADPH + O2 -> arachidonyl-CoA + 2 H2O + NADP+ | cytosol | 1.14.19.- | FADS2 or FADS1 or FADS3 | - Closed in the default model.
MAR02383 | arachidonyl-CoA + H+ + malonyl-CoA -> 3-oxo-docosa-7,10,13,16-all-cis-tetraenoyl-CoA + CO2 + CoA | cytosol | 2.3.1.199 | ELOVL5 or ELOVL1 or ELOVL4 or ELOVL3 or ELOVL7 or ELOVL6 or ELOVL2 | 10970790, 10970790
MAR02387 | 3-oxo-docosa-7,10,13,16-all-cis-tetraenoyl-CoA + H+ + NADPH -> 3(S)-hydroxy-docosa-7,10,13,16-all-cis-tetraenoyl-CoA + NADP+ | cytosol | 1.1.1.330 | HSD17B12 | 10970790, 10970790
MAR02389 | 3(S)-hydroxy-docosa-7,10,13,16-all-cis-tetraenoyl-CoA -> (2E,7Z,10Z,13Z,16Z)-docosapentaenoyl-CoA + H2O | cytosol | 4.2.1.134 | HACD3 or HIGD2A or HACD1 or HACD4 or HACD2 | 10970790, 10970790
MAR02391 | (2E,7Z,10Z,13Z,16Z)-docosapentaenoyl-CoA + H+ + NADPH -> (7Z,10Z,13Z,16Z)-docosatetraenoyl-CoA + NADP+ | cytosol | - | - | -
MAR02393 | (7Z,10Z,13Z,16Z)-docosatetraenoyl-CoA + H+ + NADPH + O2 -> (4Z,7Z,10Z,13Z,16Z)-docosapentaenoyl-CoA + 2 H2O + NADP+ | cytosol | - | - | - Closed in the default model.
MAR02395 | (7Z,10Z,13Z,16Z)-docosatetraenoyl-CoA + H+ + malonyl-CoA -> 3-oxo-tetracosa-9,12,15,18-all-cis-tetraenoyl-CoA + CO2 + CoA | cytosol | 2.3.1.199 | ELOVL5 or ELOVL1 or ELOVL4 or ELOVL3 or ELOVL7 or ELOVL6 or ELOVL2 | -
MAR02397 | 3-oxo-tetracosa-9,12,15,18-all-cis-tetraenoyl-CoA + H+ + NADPH -> 3(S)-hydroxy-tetracosa-12,15,18,21-all-cis-tetraenoyl-CoA + NADP+ | cytosol | 1.1.1.330 | HSD17B12 | 10970790, 10970790
MAR02399 | 3(S)-hydroxy-tetracosa-12,15,18,21-all-cis-tetraenoyl-CoA -> 2-trans-9,12,15,18-all-cis-tetracosapentaenoyl-CoA + H2O | cytosol | 4.2.1.134 | HACD3 or HIGD2A or HACD1 or HACD4 or HACD2 | 10970790, 10970790
MAR02401 | 2-trans-9,12,15,18-all-cis-tetracosapentaenoyl-CoA + H+ + NADPH -> (9Z,12Z,15Z,18Z)-tetracosatetraenoyl-CoA + NADP+ | cytosol | 1.3.1.93 | TECR or TECRL | 10970790, 10970790
MAR02403 | (9Z,12Z,15Z,18Z)-tetracosatetraenoyl-CoA + H+ + NADPH + O2 -> (6Z,9Z,12Z,15Z,18Z)-tetracosapentaenoyl-CoA + 2 H2O + NADP+ | cytosol | - | - | - Closed in the default model.
MAR02415 | dihomo-gamma-linolenoyl-CoA + H+ + malonyl-CoA -> 3-oxo-docosa-cis,cis,cis-10,13,16-trienoyl-CoA + CO2 + CoA | cytosol | 2.3.1.199 | ELOVL5 or ELOVL1 or ELOVL4 or ELOVL3 or ELOVL7 or ELOVL6 or ELOVL2 | 10970790, 10970790
MAR02417 | 3-oxo-docosa-cis,cis,cis-10,13,16-trienoyl-CoA + H+ + NADPH -> 3(S)-hydroxy-10,13,16-all-cis-docosatrienoyl-CoA + NADP+ | cytosol | 1.1.1.330 | HSD17B12 | 10970790, 10970790
MAR02419 | 3(S)-hydroxy-10,13,16-all-cis-docosatrienoyl-CoA -> H2O + trans,cis,cis,cis-2,10,13,16-docosatetraenoyl-CoA | cytosol | 4.2.1.134 | HACD3 or HIGD2A or HACD1 or HACD4 or HACD2 | 10970790, 10970790
MAR02421 | H+ + NADPH + trans,cis,cis,cis-2,10,13,16-docosatetraenoyl-CoA -> 10,13,16-docosatrienoyl-CoA + NADP+ | cytosol | 1.3.1.93 | TECR or TECRL | 10970790, 10970790
MAR02408 | (6Z,9Z,12Z,15Z,18Z)-tetracosapentaenoyl-CoA + O2 -> H2O2 + trans-2-all-cis-6,9,12,15,18-tetracosahexaenoyl-CoA | peroxisome | 1.3.3.6 | ACOX3 or ACOX1 | 11734209, 11734209
MAR02409 | H2O + trans-2-all-cis-6,9,12,15,18-tetracosahexaenoyl-CoA -> 3(S)-hydroxy-tetracosa-6,9,12,15,18-all-cis-pentaenoyl-CoA | peroxisome | 4.2.1.17 | HADHA and EHHADH and ECI1 and ECI2 | 11734209, 11734209
MAR02410 | 3(S)-hydroxy-tetracosa-6,9,12,15,18-all-cis-pentaenoyl-CoA + NAD+ -> 3-oxo-all-cis-6,9,12,15,18-tetracosapentaenoyl-CoA + H+ + NADH | peroxisome | 1.1.1.35, 1.1.1.211 | ACAA1 and EHHADH and HSD17B4 | 11734209, 11734209
MAR02411 | 3-oxo-all-cis-6,9,12,15,18-tetracosapentaenoyl-CoA + CoA -> (4Z,7Z,10Z,13Z,16Z)-docosapentaenoyl-CoA + acetyl-CoA | peroxisome | 2.3.1.16 | ACAA1 and MYO5B | 11734209, 11734209
MAR02423 | H+ + linoleoyl-CoA + malonyl-CoA -> 3-oxoeicosa-cis,cis-11,14-dienoyl-CoA + CO2 + CoA | cytosol | 2.3.1.199 | ELOVL5 or ELOVL1 or ELOVL4 or ELOVL3 or ELOVL7 or ELOVL6 or ELOVL2 | 10970790, 10970790
MAR02426 | 3-oxoeicosa-cis,cis-11,14-dienoyl-CoA + H+ + NADPH -> (3S)-hydroxy-eicosa-cis,cis-11,14-dienoyl-CoA + NADP+ | cytosol | 1.1.1.330 | HSD17B12 | 10970790, 10970790
MAR02428 | (3S)-hydroxy-eicosa-cis,cis-11,14-dienoyl-CoA -> H2O + trans,cis,cis-2,11,14-eicosatrienoyl-CoA | cytosol | 4.2.1.134 | HACD3 or HIGD2A or HACD1 or HACD4 or HACD2 | 10970790, 10970790
MAR02430 | H+ + NADPH + trans,cis,cis-2,11,14-eicosatrienoyl-CoA -> (11Z,14Z)-eicosadienoyl-CoA + NADP+ | cytosol | 1.3.1.93 | TECR or TECRL | 10970790, 10970790
MAR02433 | (11Z,14Z)-eicosadienoyl-CoA + H+ + malonyl-CoA -> 3-oxodocasa-cis,cis-13,16-dienoyl-CoA + CO2 + CoA | cytosol | 2.3.1.199 | ELOVL5 or ELOVL1 or ELOVL4 or ELOVL3 or ELOVL7 or ELOVL6 or ELOVL2 | 10970790, 10970790
MAR02434 | 3-oxodocasa-cis,cis-13,16-dienoyl-CoA + H+ + NADPH -> (3S)-hydroxy-docasa-cis,cis-13,16-dienoyl-CoA + NADP+ | cytosol | 1.1.1.330 | HSD17B12 | 10970790, 10970790
MAR02435 | (3S)-hydroxy-docasa-cis,cis-13,16-dienoyl-CoA -> H2O + trans,cis,cis-2,13,16-docasatrienoyl-CoA | cytosol | 4.2.1.134 | HACD3 or HIGD2A or HACD1 or HACD4 or HACD2 | 10970790, 10970790
MAR02436 | H+ + NADPH + trans,cis,cis-2,13,16-docasatrienoyl-CoA -> (13Z,16Z)-docosadienoyl-CoA + NADP+ | cytosol | 1.3.1.93 | TECR or TECRL | 10970790, 10970790
MAR03452 | FAD + gamma-linolenoyl-CoA -> (2E,6Z,9Z,12Z)-octadecatetraenoyl-CoA + FADH2 | mitochondria | 1.3.8.7, 1.3.8.8, 1.3.8.9, 1.3.99.- | ACADVL or ACADL or ACADM or ACAD9 | 10407780, 7775433
MAR03453 | (2E,6Z,9Z,12Z)-octadecatetraenoyl-CoA + H2O -> 3(S)-hydroxy-(6Z,9Z,12Z)-octadecatrienoyl-CoA | mitochondria | 4.2.1.17 | HADHA and EHHADH and ECHS1 | 10407780, 7775433
MAR03454 | 3(S)-hydroxy-(6Z,9Z,12Z)-octadecatrienoyl-CoA + NAD+ <-> 3-oxo-(6Z,9Z,12Z)-octadecatrienoyl-CoA + H+ + NADH | mitochondria | 1.1.1.35, 1.1.1.211 | HSD17B10 and HADHA and HADH | 10407780, 7775433
MAR03455 | (4Z,7Z,10Z)-hexadecatrienoyl-CoA + acetyl-CoA <-> 3-oxo-(6Z,9Z,12Z)-octadecatrienoyl-CoA + CoA | mitochondria | 2.3.1.16, 1.1.1.211 | HADHA and HADHB and ACAA2 | 10407780, 7775433
MAR03456 | (4Z,7Z,10Z)-hexadecatrienoyl-CoA + O2 -> (2E,4Z,7Z,10Z)-hexadecatetraenoyl-CoA + H2O2 | mitochondria | 1.3.8.7, 1.3.8.8, 1.3.8.9, 1.3.99.- | ACADVL or ACADL or ACADM or ACAD9 | 10407780, 7775433
MAR03457 | (2E,4Z,7Z,10Z)-hexadecatetraenoyl-CoA + H+ + NADPH <-> (3Z,7Z,10Z)-hexadecatrienoyl-CoA + NADP+ | mitochondria | 1.3.1.34 | DECR1 or DECR2 | 10407780, 7775433
MAR03458 | (3Z,7Z,10Z)-hexadecatrienoyl-CoA -> trans,cis,cis-2,7,10-hexadecatrienoyl-CoA | mitochondria | 5.3.3.8 | ECI1 or ECI2 | 10407780, 7775433